Glutathione metabolism in an organism or community that the file does not name
Subsystem of iNcer (maureencarey/paradigm), a genome-scale metabolic model of an organism or community that the file does not name. It holds 3 reactions.
The model file names no subsystems; reactions are grouped by the subsystem or pathway that their identifiers have in BiGG, VMH, KEGG or MetaCyc, so a group may be only a fragment of its pathway.

1. Glutathione peridoxase (GTHPi), EC 1.11.1.9
   2 Reduced glutathione + Hydrogen peroxide → Oxidized glutathione + 2 H2O  (cytoplasm)

2. Glutathione hydralase (periplasmic) (GTHRDH_syn), EC 3.4.19.13
   Reduced glutathione + H2O → Cys Gly + L-Glutamate  (cytoplasm)

3. Glutathione peroxidase (GTHPe), EC 1.11.1.9
   2 Reduced glutathione + Hydrogen peroxide → Oxidized glutathione + 2 H2O  (extracellular)